Transport, Outer Membrane in an organism or community that the file does not name
Subsystem of lane122s000519_bin.2.s (franciscozorrilla/soil_auxo), a genome-scale metabolic model of an organism or community that the file does not name. It holds 20 reactions and 1 gene.
The model file names no subsystems; reactions are grouped by the subsystem or pathway that their identifiers have in BiGG, VMH, KEGG or MetaCyc, so a group may be only a fragment of its pathway.

1. 2 5 diketo D gluconate transport via diffusion  extracellular to periplasm (25DKGLCNtex)
   2,5-diketo-D-gluconate [extracellular space] <-> 2,5-diketo-D-gluconate [periplasm]

2. Ketogluconate transport via diffusion  extracellular to periplasm (2DHGLCNtex)
   2-Dehydro-D-gluconate [extracellular space] <-> 2-Dehydro-D-gluconate [periplasm]
   MetaNetX MNXR94791

3. 3-methylbutanoic acid transport via diffusion (extracellular to periplasm) (3MBtex)
   3-Methylbutanoic acid [extracellular space] <-> 3-Methylbutanoic acid [periplasm]
   Genes: NODE_2_length_783444_cov_68_266427_378
   MetaNetX MNXR94918

4. 4-hydroxybenzaldehyde transport via diffusion (extracellular to periplasm) (4HBALDtex)
   4-Hydroxybenzaldehyde [extracellular space] <-> 4-Hydroxybenzaldehyde [periplasm]
   Genes: NODE_2_length_783444_cov_68_266427_378
   MetaNetX MNXR95006

5. 4-Hydroxybenzoate transport (extracellular) (4HBZtex)
   4-Hydroxybenzoate [extracellular space] <-> 4-Hydroxybenzoate [periplasm]
   Genes: NODE_2_length_783444_cov_68_266427_378
   MetaNetX MNXR95013

6. L oxoproline transport via diffusion  extracellular (5OXPROtex)
   5-Oxoproline [extracellular space] <-> 5-Oxoproline [periplasm]

7. Arsenate transporter (extracellular to periplasm) (ASO4tex)
   Arsenate [extracellular space] <-> Arsenate [periplasm]
   Genes: NODE_2_length_783444_cov_68_266427_378
   MetaNetX MNXR96076

8. Benzoate transport via diffusion (extracellular to periplasm) (BZtex)
   Benzoate [extracellular space] <-> Benzoate [periplasm]
   Genes: NODE_2_length_783444_cov_68_266427_378
   Rhea 32811, 32812; MetaNetX MNXR96370

9. Cellulose export system (CELLex)
   Cellulose (n=4 repeating units) [periplasm] -> Cellulose (n=4 repeating units) [extracellular space]

10. Cromate transport via diffusion (extracellular to periplasm) (CRO4tex)
   Chromate [extracellular space] <-> Chromate [periplasm]
   Genes: NODE_2_length_783444_cov_68_266427_378
   Rhea 32819, 32820; MetaNetX MNXR96914

11. Ferric-dicitrate transport via ton system (extracellular) (FE3DCITtonex)
   Fe(III)dicitrate [extracellular space] + H+ [periplasm] -> Fe(III)dicitrate [periplasm] + H+ [cytosol]
   MetaNetX MNXR99509

12. Guanine transport via diffusion (extracellular to periplasm) (GUAtex)
   Guanine [extracellular space] <-> Guanine [periplasm]
   Genes: NODE_2_length_783444_cov_68_266427_378
   MetaNetX MNXR100465

13. L-cysteate transport via ABC system  (extracellular to periplasm) (LCYSTtex)
   L-Cysteate [extracellular space] <-> L-Cysteate [periplasm]
   Genes: NODE_2_length_783444_cov_68_266427_378
   MetaNetX MNXR101035

14. MaltoseMaltotriose transport via diffusion (extracellular to periplasm) irreversible (MALTtexi)
   Maltose [extracellular space] -> Maltose [periplasm]
   Rhea 33171, 33172; MetaNetX MNXR101364

15. Cytosine transport in via diffusion (MCSNtex)
   5-Methylcytosine [extracellular space] <-> 5-Methylcytosine [periplasm]

16. Oxalate:Formate antiporter (extracellular to periplasm) (OXFOtex)
   Oxalate [extracellular space] <-> Oxalate [periplasm]
   Genes: NODE_2_length_783444_cov_68_266427_378
   MetaNetX MNXR102238

17. Propanol transport via diffusion (extracellular to periplasm) (PPOHtex)
   1-Propanol [extracellular space] <-> 1-Propanol [periplasm]
   Genes: NODE_2_length_783444_cov_68_266427_378
   MetaNetX MNXR103125

18. Pentanoate transport via diffusion (extracellular to periplasm) (PTAtex)
   Pentanoate [extracellular space] <-> Pentanoate [periplasm]
   Genes: NODE_2_length_783444_cov_68_266427_378
   MetaNetX MNXR103320

19. Salmochelin S4 Fe III transport via ton system extracellular (SALCHS4FEtonex)
   H+ [periplasm] + Salmochelin-S4-Fe-III [extracellular space] -> H+ [cytosol] + Salmochelin-S4-Fe-III [periplasm]
   MetaNetX MNXR104258

20. Toluene  outer membrane porin transport (TOLtex)
   Toluene [extracellular space] <-> Toluene [periplasm]
   Genes: NODE_2_length_783444_cov_68_266427_378
   MetaNetX MNXR104917